Cardiolipin Biosynthesis CL(18:1(9Z)/18:2(9Z,12Z)/18:2(9Z,12Z)/20:1(11Z)) (SMP0081621, PW082637)

Organism: Arabidopsis thaliana
Category: Metabolic

Description
Cardiolipin (CL) is an important component of the inner mitochondrial membrane, and it is essential for the optimal function of numerous enzymes that are involved in mitochondrial energy metabolism (Wikipedia). Cardiolipin biosynthesis occurs mainly in the mitochondria. All membrane-localized enzymes are coloured dark green in the image. First, dihydroxyacetone phosphate (or glycerone phosphate) from glycolysis is used by the chloroplastic enzyme glycerol-3-phosphate dehydrogenase [NAD(+)] to synthesize sn-glycerol 3-phosphate. Second, the mitochondrial enzyme glycerol-3-phosphate acyltransferase esterifies an acyl-group to the sn-1 position of sn-glycerol 3-phosphate to form 1-acyl-sn-glycerol 3-phosphate (lysophosphatidic acid or LPA). Third, the enzyme 1-acyl-sn-glycerol-3-phosphate acyltransferase converts LPA into phosphatidic acid (PA or 1,2-diacyl-sn-glycerol 3-phosphate) by esterifying an acyl-group to the sn-2 position of the glycerol backbone. PA is then transferred to the inner mitochondrial membrane to continue cardiolipin synthesis. Fourth, magnesium-dependent phosphatidate cytidylyltransferase catalyzes the conversion of PA into CDP-diacylglycerol. Fifth, CDP-diacylglycerol--glycerol-3-phosphate 3-phosphatidyltransferase synthesizes phosphatidylglycerophosphate (PGP). Sixth, phosphatidylglycerophosphatase and protein-tyrosine phosphatase dephosphorylates PGP to form phosphatidylglycerol (PG). Last, cardiolipin synthase catalyzes the synthesis of cardiolipin by transferring a phosphatidyl group from a second CDP-diacylglycerol to PG. It requires a divalent metal cation cofactor.

Steps
1. NADH + Dihydroxyacetone phosphate + Hydrogen Ion => NAD + Glycerol 3-phosphate; catalyst: Glycerol-3-phosphate dehydrogenase [NAD(+)], chloroplastic (DHAPRD)
2. Oleoyl-CoA + Glycerol 3-phosphate => Coenzyme A + LPA(18:1(9Z)/0:0); catalyst: glycerol-3-phosphate acyltransferase 1 (GPAT1)
3. Linoleoyl-CoA + LPA(18:1(9Z)/0:0) => Coenzyme A + PA(18:1(9Z)/18:2(9Z,12Z)); catalyst: 1-acyl-sn-glycerol-3-phosphate acyltransferase 3 (LPAT3)
4. Transport: PA(18:1(9Z)/18:2(9Z,12Z)) [Mitochondrial Outer Membrane] => PA(18:1(9Z)/18:2(9Z,12Z)) [Mitochondrial Inner Membrane]
5. Cytidine triphosphate + PA(18:1(9Z)/18:2(9Z,12Z)) => CDP-DG(18:1(9Z)/18:2(9Z,12Z)) + Pyrophosphate; catalyst: Phosphatidate cytidylyltransferase 1 (CDS1); EC 2.7.7.41
6. CDP-DG(18:1(9Z)/18:2(9Z,12Z)) + Glycerol 3-phosphate => Cytidine monophosphate + PGP(18:1(9Z)/18:2(9Z,12Z)); catalyst: CDP-diacylglycerol--glycerol-3-phosphate 3-phosphatidyltransferase 1, chloroplastic (PGP1); EC 2.7.8.5
7. Water + PGP(18:1(9Z)/18:2(9Z,12Z)) => PG(18:1(9Z)/18:2(9Z,12Z)) + Phosphate; catalyst: Putative dual specificity protein phosphatase DSP8 (AT2G35680)
8. PG(18:1(9Z)/18:2(9Z,12Z)) + CDP-DG(18:2(9Z,12Z)/20:1(11Z)) => Cytidine monophosphate + CL(18:1(9Z)/18:2(9Z,12Z)/18:2(9Z,12Z)/20:1(11Z)); catalyst: Cardiolipin synthase (CMP-forming), mitochondrial (CLS)

Linked pathways
Glycolysis via Dihydroxyacetone phosphate

Proteins
Cardiolipin synthase (CMP-forming), mitochondrial (CLS, Q93YW7); Phosphatidate cytidylyltransferase 1 (CDS1, O04928); 1-acyl-sn-glycerol-3-phosphate acyltransferase 3 (LPAT3, Q9SYC8); Putative dual specificity protein phosphatase DSP8 (AT2G35680, Q9ZQP1); glycerol-3-phosphate acyltransferase 1 (GPAT1, Q9SHJ5); CDP-diacylglycerol--glycerol-3-phosphate 3-phosphatidyltransferase 1, chloroplastic (PGP1, O80952); Glycerol-3-phosphate dehydrogenase [NAD(+)] 1, chloroplastic (DHAPRD, Q9SCX9)

Metabolites
CDP-DG(18:1(9Z)/18:2(9Z,12Z)); CDP-DG(18:2(9Z,12Z)/20:1(11Z)); CL(18:1(9Z)/18:2(9Z,12Z)/18:2(9Z,12Z)/20:1(11Z)); Coenzyme A; Cytidine monophosphate; Cytidine triphosphate; Dihydroxyacetone phosphate; Glycerol 3-phosphate; Hydrogen Ion; LPA(18:1(9Z)/0:0); Linoleoyl-CoA; NAD; NADH; Oleoyl-CoA; PA(18:1(9Z)/18:2(9Z,12Z)); PG(18:1(9Z)/18:2(9Z,12Z)); PGP(18:1(9Z)/18:2(9Z,12Z)); Phosphate; Pyrophosphate; Water